pyridoxal 5'-phosphate salvage I in Turicimonas muris
Subsystem of YL45 (AGStecher/OMM12-Resource), a genome-scale metabolic model of Turicimonas muris. It holds 3 reactions and 1 gene.

reaction | equation | compartment | EC | gene rule | PMID
ATP:pyridoxal 5'-phosphotransferase | ATP + Pyridoxal → H+ + ADP + Pyridoxal phosphate | cytosol | 2.7.1.35 | QQQ97514_1 | -
ATP:pyridoxine 5'-phosphotransferase | ATP + Pyridoxol → H+ + ADP + Pyridoxine phosphate | cytosol | 2.7.1.35 | QQQ97514_1 | -
ATP:pyridoxal 5'-phosphotransferase | ATP + PM → H+ + ADP + Pyridoxamine phosphate | cytosol | 2.7.1.35 | QQQ97514_1 | -